Vitamin B6 metabolism - Enterobacter sp. E20
KEGG pathway enx00750
Organism: Enterobacter sp. E20 (Prokaryotes > Bacteria > Enterobacteria > Enterobacter)
Genes are placed on KEGG's reference pathway by orthology. The organism may not use every step.
Only part of this genome's gene assignments is listed here.
Class: Metabolism > Metabolism of cofactors and vitamins

## Pyridoxal phosphate biosynthesis, erythrose-4P => pyridoxal-P (module M00124, complete in this genome)
1. D-Erythrose 4-phosphate <=> 4-Phospho-D-erythronate. D-Erythrose 4-phosphate + NAD+ + H2O <=> 4-Phospho-D-erythronate + NADH + H+ (R01825, EC 1.2.1.72). Catalysed by D-erythrose 4-phosphate dehydrogenase: gapA (NI40_018270).
2. 4-Phospho-D-erythronate <=> 2-Oxo-3-hydroxy-4-phosphobutanoate. Reaction R04210.
3. 2-Oxo-3-hydroxy-4-phosphobutanoate <=> O-Phospho-4-hydroxy-L-threonine. O-Phospho-4-hydroxy-L-threonine + 2-Oxoglutarate <=> 2-Oxo-3-hydroxy-4-phosphobutanoate + L-Glutamate (R05085, EC 2.6.1.52). Catalysed by phosphoserine aminotransferase: NI40_007110.
4. O-Phospho-4-hydroxy-L-threonine => 2-Amino-3-oxo-4-phosphonooxybutyrate. O-Phospho-4-hydroxy-L-threonine + NAD+ <=> 2-Amino-3-oxo-4-phosphonooxybutyrate + NADH + H+ (R05681, EC 1.1.1.262). Catalysed by 4-hydroxythreonine-4-phosphate dehydrogenase: pdxA (NI40_003335).
5. 2-Amino-3-oxo-4-phosphonooxybutyrate => 3-Amino-2-oxopropyl phosphate. 2-Amino-3-oxo-4-phosphonooxybutyrate <=> 3-Amino-2-oxopropyl phosphate + CO2 (R07406, EC 1.1.1.262). Catalysed by 4-hydroxythreonine-4-phosphate dehydrogenase: pdxA.
6. 3-Amino-2-oxopropyl phosphate => Pyridoxine phosphate. Reaction R05838.
7. Pyridoxine phosphate => Pyridoxal phosphate. Reaction R00278.

## Further reactions
O-Phospho-4-hydroxy-L-threonine => 4-Hydroxy-L-threonine. O-Phospho-4-hydroxy-L-threonine + H2O <=> 4-Hydroxy-L-threonine + Orthophosphate (R05086, EC 4.2.3.1). Catalysed by threonine synthase: NI40_003195.
Pyridoxal => Pyridoxal phosphate. ATP + Pyridoxal <=> ADP + Pyridoxal phosphate (R00174, EC 2.7.1.35). Catalysed by pyridoxine kinase: NI40_009720.
Pyridoxine => Pyridoxine phosphate. ATP + Pyridoxine <=> ADP + Pyridoxine phosphate (R01909, EC 2.7.1.35). Catalysed by pyridoxine kinase: NI40_009720.
Pyridoxamine => Pyridoxamine phosphate. ATP + Pyridoxamine <=> ADP + Pyridoxamine phosphate (R02493, EC 2.7.1.35). Catalysed by pyridoxine kinase: NI40_009720.

## Modules complete in this genome
Pyridoxal phosphate biosynthesis, erythrose-4P => pyridoxal-P (M00124)
